Glycolysis / Gluconeogenesis in Cucumis sativus
Subsystem of Cucumis_sativus_SEED_model (dengxiao01/model_contorl), a genome-scale metabolic model of Cucumis sativus. It holds 45 reactions and 76 genes.
The model file names no subsystems; reactions are grouped by the subsystem or pathway that their identifiers have in BiGG, VMH, KEGG or MetaCyc, so a group may be only a fragment of its pathway.

1. pyruvate thiamin diphosphate acetaldehydetransferase decarboxylating d0 (rxn00011_d0), EC 1.2.4.1, 2.2.1.6, 4.1.1.1
   Pyruvate + TPP + H+ -> CO2 + 2-Hydroxyethyl-ThPP  (stroma_0)
   Genes: (Cucsa.349760.1 or Cucsa.005560.1 or Cucsa.285660.1) or (Cucsa.349340.1 or Cucsa.054610.1)

2. pyruvate thiamin diphosphate acetaldehydetransferase decarboxylating m0 (rxn00011_m0), EC 1.2.4.1, 2.2.1.6, 4.1.1.1
   Pyruvate + TPP + H+ -> CO2 + 2-Hydroxyethyl-ThPP  (mitochondria_0)
   Genes: (Cucsa.349760.1 or Cucsa.005560.1 or Cucsa.285660.1) or (Cucsa.349340.1 or Cucsa.054610.1)

3. ATP pyruvate 2 O phosphotransferase d0 (rxn00148_d0), EC 2.7.1.40
   ATP + Pyruvate <-> ADP + Phosphoenolpyruvate + H+  (stroma_0)
   Genes: Cucsa.281060.1 or Cucsa.313430.1 or Cucsa.125080.1 or Cucsa.073770.1 or Cucsa.386720.1 or Cucsa.152650.1 or Cucsa.012800.1

4. 2 phospho D glycerate hydro lyase phosphoenolpyruvate forming d0 (rxn00459_d0), EC 4.2.1.11
   2-Phospho-D-glycerate <-> H2O + Phosphoenolpyruvate  (stroma_0)
   Genes: Cucsa.146810.1 or Cucsa.083090.1 or Cucsa.198370.1

5. ATP oxaloacetate carboxy lyase transphosphorylatingphosphoenolpyruvate forming (rxn00247_c0), EC 4.1.1.49
   ATP + Oxaloacetate -> ADP + CO2 + Phosphoenolpyruvate  (cytosol_0)
   Genes: Cucsa.312210.1 or Cucsa.103680.1

6. ATP pyruvate 2 O phosphotransferase (rxn00148_c0), EC 2.7.1.40
   ATP + Pyruvate <-> ADP + Phosphoenolpyruvate + H+  (cytosol_0)
   Genes: Cucsa.281060.1 or Cucsa.313430.1 or Cucsa.125080.1 or Cucsa.073770.1 or Cucsa.386720.1 or Cucsa.152650.1 or Cucsa.012800.1

7. 2 phospho D glycerate hydro lyase phosphoenolpyruvate forming (rxn00459_c0), EC 4.2.1.11
   2-Phospho-D-glycerate <-> H2O + Phosphoenolpyruvate  (cytosol_0)
   Genes: Cucsa.146810.1 or Cucsa.083090.1 or Cucsa.198370.1

8. ATP oxaloacetate carboxy lyase transphosphorylatingphosphoenolpyruvate forming n0 (rxn00247_n0), EC 4.1.1.49
   ATP + Oxaloacetate -> ADP + CO2 + Phosphoenolpyruvate  (nucleus_0)
   Genes: Cucsa.312210.1 or Cucsa.103680.1

9. 2 phospho D glycerate hydro lyase phosphoenolpyruvate forming n0 (rxn00459_n0), EC 4.2.1.11
   2-Phospho-D-glycerate <-> H2O + Phosphoenolpyruvate  (nucleus_0)
   Genes: Cucsa.146810.1 or Cucsa.083090.1 or Cucsa.198370.1

10. (S)-Lactate:NAD+ oxidoreductase (rxn00499_c0), EC 1.1.1.27
   NAD + L-Lactate <-> NADH + Pyruvate + H+  (cytosol_0)
   Genes: Cucsa.301900.1 or Cucsa.301890.1

11. Acetaldehyde:NAD+ oxidoreductase (rxn00506_d0), EC 1.2.1.3, 1.2.1.5
   H2O + NAD + Acetaldehyde -> NADH + Acetate + 2 H+  (stroma_0)
   Genes: Cucsa.133240.1 or Cucsa.360160.1 or Cucsa.125400.1 or Cucsa.125390.1 or Cucsa.201220.1 or Cucsa.197000.1

12. Acetate:CoA ligase (AMP-forming) (rxn00175_d0), EC 6.2.1.1
   ATP + CoA + Acetate -> PPi + AMP + Acetyl-CoA + H+  (stroma_0)
   Genes: Cucsa.031940.1 or Cucsa.300050.1

13. Acetaldehyde:NAD+ oxidoreductase (rxn00506_m0), EC 1.2.1.3, 1.2.1.5
   H2O + NAD + Acetaldehyde -> NADH + Acetate + 2 H+  (mitochondria_0)
   Genes: Cucsa.133240.1 or Cucsa.360160.1 or Cucsa.125400.1 or Cucsa.125390.1 or Cucsa.201220.1 or Cucsa.197000.1

14. Ethanol:NAD+ oxidoreductase (rxn00543_c0), EC 1.1.1.1, 1.1.1.71
   NAD + Ethanol <-> NADH + H+ + Acetaldehyde  (cytosol_0)
   Genes: Cucsa.250130.1 or Cucsa.103840.1 or Cucsa.079160.1 or Cucsa.250120.1 or Cucsa.244660.1 or Cucsa.219440.1 or Cucsa.193270.1 or Cucsa.269430.1 or Cucsa.079190.1

15. Acetaldehyde:NAD+ oxidoreductase (rxn00506_c0), EC 1.2.1.3, 1.2.1.5
   H2O + NAD + Acetaldehyde -> NADH + Acetate + 2 H+  (cytosol_0)
   Genes: Cucsa.133240.1 or Cucsa.360160.1 or Cucsa.125400.1 or Cucsa.125390.1 or Cucsa.201220.1 or Cucsa.197000.1

16. D glyceraldehyde 3 phosphate aldose ketose isomerase m0 (rxn00747_m0), EC 5.3.1.1
   Glyceraldehyde3-phosphate <-> Glycerone-phosphate  (mitochondria_0)
   Genes: Cucsa.169250.1 or Cucsa.138690.1 or Cucsa.059040.1

17. D-Glyceraldehyde-3-phosphate:NAD+ oxidoreductase(phosphorylating) (rxn00781_m0), EC 1.2.1.12, 1.2.1.59
   NAD + Phosphate + Glyceraldehyde3-phosphate <-> NADH + H+ + 1,3-Bisphospho-D-glycerate  (mitochondria_0)
   Genes: Cucsa.272290.1 or Cucsa.391860.1 or Cucsa.391850.1 or Cucsa.239880.1 or Cucsa.136070.1 or Cucsa.118530.1 or Cucsa.031960.1

18. D-Glyceraldehyde-3-phosphate:NAD+ oxidoreductase(phosphorylating) (rxn00781_n0), EC 1.2.1.12, 1.2.1.59
   NAD + Phosphate + Glyceraldehyde3-phosphate <-> NADH + H+ + 1,3-Bisphospho-D-glycerate  (nucleus_0)
   Genes: Cucsa.272290.1 or Cucsa.391860.1 or Cucsa.391850.1 or Cucsa.239880.1 or Cucsa.136070.1 or Cucsa.118530.1 or Cucsa.031960.1

19. 2-Phospho-D-glycerate 2,3-phosphomutase (rxn01106_c0), EC 5.4.2.1, 5.4.2.11, 5.4.2.12
   2-Phospho-D-glycerate <-> 3-Phosphoglycerate  (cytosol_0)
   Genes: (Cucsa.336430.1 or Cucsa.238290.1) or (Cucsa.336430.1 or Cucsa.238290.1)

20. ATP:3-phospho-D-glycerate 1-phosphotransferase (rxn01100_c0), EC 2.7.2.3
   ATP + 3-Phosphoglycerate <-> ADP + 1,3-Bisphospho-D-glycerate  (cytosol_0)
   Genes: Cucsa.239840.1 or Cucsa.118520.1

21. D-Glyceraldehyde-3-phosphate:NAD+ oxidoreductase(phosphorylating) (rxn00781_c0), EC 1.2.1.12, 1.2.1.59
   NAD + Phosphate + Glyceraldehyde3-phosphate <-> NADH + H+ + 1,3-Bisphospho-D-glycerate  (cytosol_0)
   Genes: Cucsa.272290.1 or Cucsa.391860.1 or Cucsa.391850.1 or Cucsa.239880.1 or Cucsa.136070.1 or Cucsa.118530.1 or Cucsa.031960.1

22. 2-Phospho-D-glycerate 2,3-phosphomutase (rxn01106_d0), EC 5.4.2.1, 5.4.2.11, 5.4.2.12
   2-Phospho-D-glycerate <-> 3-Phosphoglycerate  (stroma_0)
   Genes: Cucsa.154550.1 or Cucsa.104540.1

23. ATP:3-phospho-D-glycerate 1-phosphotransferase (rxn01100_d0), EC 2.7.2.3
   ATP + 3-Phosphoglycerate <-> ADP + 1,3-Bisphospho-D-glycerate  (stroma_0)
   Genes: Cucsa.239840.1 or Cucsa.118520.1

24. D-Glyceraldehyde-3-phosphate:NAD+ oxidoreductase(phosphorylating) (rxn00781_d0), EC 1.2.1.12, 1.2.1.59
   NAD + Phosphate + Glyceraldehyde3-phosphate <-> NADH + H+ + 1,3-Bisphospho-D-glycerate  (stroma_0)
   Genes: Cucsa.272290.1 or Cucsa.391860.1 or Cucsa.391850.1 or Cucsa.239880.1 or Cucsa.136070.1 or Cucsa.118530.1 or Cucsa.031960.1

25. D-Glyceraldehyde-3-phosphate:NADP+ oxidoreductase(phosphorylating) (rxn00782_d0), EC 1.2.1.13, 1.2.1.59
   NADP + Phosphate + Glyceraldehyde3-phosphate <-> NADPH + H+ + 1,3-Bisphospho-D-glycerate  (stroma_0)
   Genes: Cucsa.272290.1 or Cucsa.031960.1

26. ATP beta D glucose 6 phosphotransferase m0 (rxn01169_m0), EC 2.7.1.1, 2.7.1.2
   ATP + beta-D-Glucose -> ADP + H+ + beta-D-Glucose 6-phosphate  (mitochondria_0)
   Genes: Cucsa.333900.1 or Cucsa.288790.1 or Cucsa.116690.1 or Cucsa.124020.1

27. beta-D-Glucose 6-phosphate ketol-isomerase (rxn02380_d0), EC 5.3.1.9
   beta-D-Glucose 6-phosphate <-> D-fructose-6-phosphate  (stroma_0)
   Genes: Cucsa.232220.1 or Cucsa.160760.1

28. ATP:alpha-D-glucose 6-phosphotransferase (rxn15249_m0), EC 2.7.1.1, 2.7.1.2
   ATP + ALPHA-D-GLUCOSE -> ADP + H+ + 6-O-phosphonato-alpha-D-glucopyranose  (mitochondria_0)
   Genes: Cucsa.333900.1 or Cucsa.288790.1 or Cucsa.116690.1 or Cucsa.124020.1

29. phosphoglucose mutase (rxn20583_c0), EC 5.4.2.2
   Glucose-1-phosphate <-> 6-O-phosphonato-alpha-D-glucopyranose  (cytosol_0)
   Genes: Cucsa.280250.1 or Cucsa.115520.1

30. alpha-D-Glucose 6-phosphate phosphohydrolase (rxn15250_c0), EC 3.1.3.9
   H2O + 6-O-phosphonato-alpha-D-glucopyranose <-> Phosphate + ALPHA-D-GLUCOSE  (cytosol_0)
   Genes: Cucsa.312450.1 or Cucsa.321540.1

31. alpha D Glucose 6 phosphate ketol isomerase (rxn15364_c0), EC 5.3.1.9
   6-O-phosphonato-alpha-D-glucopyranose <-> 6-O-phosphonato-beta-D-fructofuranose  (cytosol_0)
   Genes: Cucsa.232220.1 or Cucsa.160760.1

32. ATP D fructose 6 phosphate 1 phosphotransferase (rxn15493_c0), EC 2.7.1.11
   ATP + 6-O-phosphonato-beta-D-fructofuranose -> ADP + H+ + 1,6-di-O-phosphonato-beta-D-fructofuranose  (cytosol_0)
   Genes: Cucsa.021690.1 or Cucsa.044440.1 or Cucsa.288660.1 or Cucsa.397620.1 or Cucsa.094110.1 or Cucsa.021680.1

33. beta D fructose 1 6 bisphosphate D glyceraldehyde 3 phosphate lyase glycerone phosphate forming (rxn15116_c0), EC 4.1.2.13
   1,6-di-O-phosphonato-beta-D-fructofuranose <-> Glycerone-phosphate + Glyceraldehyde3-phosphate  (cytosol_0)
   Genes: Cucsa.109120.1 or Cucsa.378490.1 or Cucsa.334200.1 or Cucsa.280620.1 or Cucsa.083140.1

34. D glyceraldehyde 3 phosphate aldose ketose isomerase (rxn00747_c0), EC 5.3.1.1
   Glyceraldehyde3-phosphate <-> Glycerone-phosphate  (cytosol_0)
   Genes: Cucsa.169250.1 or Cucsa.138690.1 or Cucsa.059040.1

35. D-glyceraldehyde 3-phosphate:NADP+ oxidoreductase (rxn00779_c0), EC 1.2.1.9
   H2O + NADP + Glyceraldehyde3-phosphate -> NADPH + 2 H+ + 3-Phosphoglycerate  (cytosol_0)
   Genes: Cucsa.132820.1

36. beta D Fructose 1 6 bisphosphate 1 phosphohydrolase (rxn15494_c0), EC 3.1.3.11
   H2O + 1,6-di-O-phosphonato-beta-D-fructofuranose <-> Phosphate + 6-O-phosphonato-beta-D-fructofuranose  (cytosol_0)
   Genes: Cucsa.364880.1 or Cucsa.218230.1

37. glucose-6-phosphate isomerase, putative (rxn31240_c0), EC 5.1.3.15
   6-O-phosphonato-alpha-D-glucopyranose <-> beta-D-Glucose 6-phosphate  (cytosol_0)
   Genes: unknown gene

38. beta-D-Glucose 6-phosphate ketol-isomerase (rxn02380_c0), EC 5.3.1.9
   beta-D-Glucose 6-phosphate <-> D-fructose-6-phosphate  (cytosol_0)
   Genes: Cucsa.232220.1 or Cucsa.160760.1

39. phosphoglucose mutase d0 (rxn20583_d0), EC 5.4.2.2
   Glucose-1-phosphate <-> 6-O-phosphonato-alpha-D-glucopyranose  (stroma_0)
   Genes: Cucsa.280250.1 or Cucsa.115520.1

40. alpha-D-Glucose 6-phosphate phosphohydrolase (rxn15250_d0), EC 3.1.3.9
   H2O + 6-O-phosphonato-alpha-D-glucopyranose <-> Phosphate + ALPHA-D-GLUCOSE  (stroma_0)
   Genes: Cucsa.312450.1 or Cucsa.321540.1

41. alpha D Glucose 6 phosphate ketol isomerase d0 (rxn15364_d0), EC 5.3.1.9
   6-O-phosphonato-alpha-D-glucopyranose <-> 6-O-phosphonato-beta-D-fructofuranose  (stroma_0)
   Genes: Cucsa.232220.1 or Cucsa.160760.1

42. ATP D fructose 6 phosphate 1 phosphotransferase d0 (rxn15493_d0), EC 2.7.1.11
   ATP + 6-O-phosphonato-beta-D-fructofuranose -> ADP + H+ + 1,6-di-O-phosphonato-beta-D-fructofuranose  (stroma_0)
   Genes: Cucsa.021690.1 or Cucsa.044440.1 or Cucsa.288660.1 or Cucsa.397620.1 or Cucsa.094110.1 or Cucsa.021680.1

43. beta D fructose 1 6 bisphosphate D glyceraldehyde 3 phosphate lyase glycerone phosphate forming d0 (rxn15116_d0), EC 4.1.2.13
   1,6-di-O-phosphonato-beta-D-fructofuranose <-> Glycerone-phosphate + Glyceraldehyde3-phosphate  (stroma_0)
   Genes: Cucsa.109120.1 or Cucsa.378490.1 or Cucsa.334200.1 or Cucsa.280620.1 or Cucsa.083140.1

44. D glyceraldehyde 3 phosphate aldose ketose isomerase d0 (rxn00747_d0), EC 5.3.1.1
   Glyceraldehyde3-phosphate <-> Glycerone-phosphate  (stroma_0)
   Genes: Cucsa.169250.1 or Cucsa.138690.1 or Cucsa.059040.1

45. beta D Fructose 1 6 bisphosphate 1 phosphohydrolase d0 (rxn15494_d0), EC 3.1.3.11
   H2O + 1,6-di-O-phosphonato-beta-D-fructofuranose <-> Phosphate + 6-O-phosphonato-beta-D-fructofuranose  (stroma_0)
   Genes: Cucsa.364880.1 or Cucsa.218230.1

Genes: Cucsa.349760.1, Cucsa.005560.1, Cucsa.285660.1, Cucsa.349340.1, Cucsa.054610.1, Cucsa.281060.1, Cucsa.313430.1, Cucsa.125080.1, Cucsa.073770.1, Cucsa.386720.1, Cucsa.152650.1, Cucsa.012800.1, Cucsa.031940.1, Cucsa.300050.1, Cucsa.312210.1, Cucsa.103680.1, Cucsa.146810.1, Cucsa.083090.1, Cucsa.198370.1, Cucsa.301900.1, Cucsa.301890.1, Cucsa.133240.1, Cucsa.360160.1, Cucsa.125400.1, Cucsa.125390.1, Cucsa.201220.1, Cucsa.197000.1, Cucsa.250130.1, Cucsa.103840.1, Cucsa.079160.1, Cucsa.250120.1, Cucsa.244660.1, Cucsa.219440.1, Cucsa.193270.1, Cucsa.269430.1, Cucsa.079190.1, Cucsa.169250.1, Cucsa.138690.1, Cucsa.059040.1, Cucsa.132820.1, Cucsa.272290.1, Cucsa.391860.1, Cucsa.391850.1, Cucsa.239880.1, Cucsa.136070.1, Cucsa.118530.1, Cucsa.031960.1, Cucsa.239840.1, Cucsa.118520.1, Cucsa.336430.1, Cucsa.238290.1, Cucsa.154550.1, Cucsa.104540.1, Cucsa.333900.1, Cucsa.288790.1, Cucsa.116690.1, Cucsa.124020.1, Cucsa.232220.1, Cucsa.160760.1, Cucsa.109120.1, Cucsa.378490.1, Cucsa.334200.1, Cucsa.280620.1, Cucsa.083140.1, Cucsa.312450.1, Cucsa.321540.1, Cucsa.021690.1, Cucsa.044440.1, Cucsa.288660.1, Cucsa.397620.1, Cucsa.094110.1, Cucsa.021680.1, Cucsa.364880.1, Cucsa.218230.1, Cucsa.280250.1, Cucsa.115520.1